Path2Models BMID000000141448: Phenylalanine metabolism
Organism: Staphylococcus aureus subsp. aureus MSHR1132
6 reactions and 4 genes.
The model assigns no subsystems; reactions are grouped by the KEGG pathway of their KEGG reaction, so a group may be only a fragment of its pathway. Arrows are two-way because the pipeline did not curate directions.

- 2-oxoglutarate + L-phenylalanine <=> keto-phenylpyruvate + L-glutamate in the intracellular. L-Phenylalanine:2-oxoglutarate aminotransferase (EC 2.6.1.1, 2.6.1.24, 2.6.1.42, 2.6.1.5, 2.6.1.57, 2.6.1.58, 2.6.1.60, 2.6.1.7, 2.6.1.9), encoded by hisC or SAMSHR1132_RS13270. KEGG R00694.
- 2-oxoglutarate + D-phenylalanine zwitterion <=> keto-phenylpyruvate + D-glutamate in the intracellular. D-Phenylalanine:2-oxoglutarate aminotransferase (EC 2.6.1.21), encoded by dat. KEGG R01582.
- H2O + NAD(+) + L-phenylalanine <=> H(+) + NADH(2-) + NH4(+) + keto-phenylpyruvate in the intracellular. L-phenylalanine:NAD+ oxidoreductase (deaminating) (EC 1.4.1.20, 1.4.1.9), encoded by hisC or SAMSHR1132_RS13270. KEGG R00688.
- H(+) + NADH(2-) + acetyl-CoA(4-) <=> CoA + acetaldehyde + NAD(+) in the intracellular. acetaldehyde:NAD+ oxidoreductase (CoA-acetylating) (EC 1.2.1.10), encoded by adhE. KEGG R00228.
- H2O + dioxygen + L-phenylalanine <=> NH4(+) + keto-phenylpyruvate + hydrogen peroxide in the intracellular. L-Phenylalanine:oxygen oxidoreductase (deaminating) (EC 1.4.3.2), encoded by hisC or SAMSHR1132_RS13270. KEGG R00689.
- pyruvate + L-phenylalanine <=> keto-phenylpyruvate + L-alanine zwitterion in the intracellular. L-phenylalanine:pyruvate aminotransferase (EC 2.6.1.58), encoded by hisC or SAMSHR1132_RS13270. KEGG R00692.

Genes: hisC, SAMSHR1132_RS13270, dat, adhE